F_prausnitzii_A2165 (cumbof/muODE): hydrogen to fumarate electron transfer
Organism: an organism or community that the file does not name
7 reactions.

1. fumarate reductase (rxn08527_c0), EC 1.3.5.1
   Fumarate + Menaquinol 8 → Succinate + Menaquinone 8  (cytosol)

2. fumarate reductase complex (i.e. FRD, involved in anaerobic respiration, repressed in aerobic respiration) (rxn09272_c0), EC 1.3.5.1
   Succinate + Ubiquinone-8 → Fumarate + Ubiquinol-8  (cytosol)

3. fumarate reductase (rxn08528_c0), EC 1.3.5.1
   Fumarate + 2-Demethylmenaquinol 8 → Succinate + 2-Demethylmenaquinone 8  (cytosol)

4. Succinic dehydrogenase (rxn09417_c0), EC 1.3.5.1
   Succinate + Ubiquinone-6 → Fumarate + Ubiquinol-6  (cytosol)

5. fumarate reductase (rxn10619_c0), EC 1.3.5.1
   Fumarate + Menaquinol6 → Succinate + Menaquinone6  (cytosol)

6. succinate dehydrogenase (menaquinol 7:0 proton) (rxn13706_c0), EC 1.3.5.1
   Fumarate [cytosol] + mql7 [extracellular space] ⇌ Succinate [cytosol] + Menaquinone 7 [extracellular space]

7. succinate dehydrogenase (methylmenaquinol 7: 0proton) (rxn13707_c0), EC 1.3.5.1
   Fumarate [cytosol] + methymenaquinol 7 [extracellular space] → Succinate [cytosol] + methylmenaquinone 7 [extracellular space]